Alanine and aspartate metabolism in Clostridium clostridioforme 90A7
Subsystem of AGORA2 Clostridium clostridioforme 90A7, a genome-scale metabolic model of Clostridium clostridioforme 90A7, version 2.01. It holds 10 reactions and 30 genes.

- L-alanine <=> D-alanine in the cytosol. Alanine Racemase (EC 5.1.1.1), encoded by (HMPREF1082_RS09430 or WP_002589599.1 or WP_002590241.1 or HMPREF1082_RS03570 or WP_002567396.1 or HMPREF1082_RS20075) or (WP_002592026.1 or WP_002568410.1).
- 2 D-alanine + ATP => ADP + D-Alanyl-D-alanine + H+ + phosphate in the cytosol. D-alanine--D-alanine ligase (EC 6.3.2.4), no gene assigned.
- N-acetyl-L-aspartate(2-) + H2O => Acetate + L-aspartate in the cytosol. N-Acetyl-L-Aspartate Amidohydrolase (EC 3.5.1.15), encoded by HMPREF1082_RS23670.
- L-aspartate + ATP + L-citrulline => AMP + N(omega)-(L-Arginino)succinate + H+ + Diphosphate in the cytosol. Argininosuccinate Synthase (EC 6.3.4.5), encoded by WP_002575803.1 or HMPREF1082_RS13130.
- N(omega)-(L-Arginino)succinate <=> L-arginine + Fumarate in the cytosol. Argininosuccinate Lyase (EC 4.3.2.1), encoded by HMPREF1082_RS13275 or WP_002590731.1 or WP_002590303.1 or WP_002590802.1 or HMPREF1082_RS09875 or HMPREF1082_RS13870.
- L-aspartate + ATP + L-glutamine + H2O => AMP + L-asparagine + L-glutamate + H+ + Diphosphate in the cytosol. Asparagine Synthase (Glutamine-Hydrolysing) (EC 6.3.5.4), encoded by HMPREF1082_RS18945.
- L-aspartate + ATP + Ammonium <=> ADP + L-asparagine + H+ + phosphate in the cytosol. L Aspartate ammonia ligase ADP forming, encoded by WP_002591785.1.
- 2-Oxoglutarate + L-aspartate <=> L-glutamate + Oxaloacetate in the cytosol. Aspartate Transaminase (EC 2.6.1.1), encoded by HMPREF1082_RS14370 or HMPREF1082_RS16880 or WP_002591545.1 or HMPREF1082_RS14195 or HMPREF1082_RS18840 or HMPREF1082_RS16020 or HMPREF1082_RS25130 or HMPREF1082_RS26110.
- L-aspartate + ATP + Ammonium => AMP + L-asparagine + H+ + Diphosphate in the cytosol. asparagine synthetase (EC 6.3.1.1), encoded by HMPREF1082_RS12780.
- L-aspartate => Fumarate + Ammonium in the cytosol. L-aspartase (EC 4.3.1.1), encoded by HMPREF1082_RS10330 or WP_002575220.1.

Genes: HMPREF1082_RS09430, WP_002589599.1, WP_002590241.1, HMPREF1082_RS03570, WP_002567396.1, HMPREF1082_RS20075, WP_002592026.1, WP_002568410.1, HMPREF1082_RS13275, WP_002590731.1, WP_002590303.1, WP_002590802.1, HMPREF1082_RS09875, HMPREF1082_RS13870, WP_002575803.1, HMPREF1082_RS13130, HMPREF1082_RS18945, HMPREF1082_RS12780, WP_002591785.1, HMPREF1082_RS10330, WP_002575220.1, HMPREF1082_RS14370, HMPREF1082_RS16880, WP_002591545.1, HMPREF1082_RS14195, HMPREF1082_RS18840, HMPREF1082_RS16020, HMPREF1082_RS25130, HMPREF1082_RS26110, HMPREF1082_RS23670